A KEGG organism pathway
Organism: Rathayibacter sp. VKM Ac-2759 (Prokaryotes > Bacteria > Actinomycetota > Rathayibacter)
Genes are placed on KEGG's reference pathway by orthology. The organism may not use every step.
Only part of this genome's gene assignments is listed here.

[Reaction sequence 1 (genes listed for only part of it)]
1) Pyruvate => (S)-2-Acetolactate. (S)-2-Acetolactate + CO2 <=> 2 Pyruvate (R00226, EC 2.2.1.6). Catalysed by acetolactate synthase I/III small subunit: ilvN (GSU68_06170).
2) (S)-2-Acetolactate <=> 3-Hydroxy-3-methyl-2-oxobutanoic acid (R05071, EC 1.1.1.86). Catalysed by ketol-acid reductoisomerase: ilvC (GSU68_06175).
3) 3-Hydroxy-3-methyl-2-oxobutanoic acid => (R)-2,3-Dihydroxy-3-methylbutanoate. (R)-2,3-Dihydroxy-3-methylbutanoate + NADP+ <=> 3-Hydroxy-3-methyl-2-oxobutanoic acid + NADPH + H+ (R04440, EC 1.1.1.86). Catalysed by ketol-acid reductoisomerase: ilvC.
- Alternative to steps 2-3: (S)-2-Acetolactate => (R)-2,3-Dihydroxy-3-methylbutanoate. (R)-2,3-Dihydroxy-3-methylbutanoate + NADP+ <=> (S)-2-Acetolactate + NADPH + H+ (R04439, EC 1.1.1.86). Catalysed by ketol-acid reductoisomerase: ilvC.
4) (R)-2,3-Dihydroxy-3-methylbutanoate => 3-Methyl-2-oxobutanoic acid. (R)-2,3-Dihydroxy-3-methylbutanoate <=> 3-Methyl-2-oxobutanoic acid + H2O (R04441, EC 4.2.1.9). Catalysed by dihydroxy-acid dehydratase: ilvD (GSU68_06160).
5) 3-Methyl-2-oxobutanoic acid <=> L-Valine. Reaction R01214.
6) New starting compound: 2-Oxobutanoate => (S)-2-Aceto-2-hydroxybutanoate. Pyruvate + 2-Oxobutanoate <=> (S)-2-Aceto-2-hydroxybutanoate + CO2 (R08648, EC 2.2.1.6). Catalysed by acetolactate synthase I/III small subunit: ilvN.
7) (S)-2-Aceto-2-hydroxybutanoate <=> (R)-3-Hydroxy-3-methyl-2-oxopentanoate (R05069, EC 1.1.1.86). Catalysed by ketol-acid reductoisomerase: ilvC.
8) (R)-3-Hydroxy-3-methyl-2-oxopentanoate => (R)-2,3-Dihydroxy-3-methylpentanoate. (R)-2,3-Dihydroxy-3-methylpentanoate + NADP+ <=> (R)-3-Hydroxy-3-methyl-2-oxopentanoate + NADPH + H+ (R05068, EC 1.1.1.86). Catalysed by ketol-acid reductoisomerase: ilvC.
9) (R)-2,3-Dihydroxy-3-methylpentanoate => (S)-3-Methyl-2-oxopentanoic acid. (R)-2,3-Dihydroxy-3-methylpentanoate <=> (S)-3-Methyl-2-oxopentanoic acid + H2O (R05070, EC 4.2.1.9). Catalysed by dihydroxy-acid dehydratase: ilvD.
10) (S)-3-Methyl-2-oxopentanoic acid <=> L-Isoleucine. Reaction R02199.

[Reaction sequence 2 (genes listed for only part of it)]
1) Oxaloacetate + Acetyl-CoA => Citrate. Reaction R00351.
2) Citrate => Isocitrate. Citrate <=> cis-Aconitate + H2O (R01325, EC 4.2.1.3). Catalysed by aconitate hydratase A / 2-methylisocitrate dehydratase: acnA (GSU68_09150). Then: Isocitrate <=> cis-Aconitate + H2O (R01900, EC 4.2.1.3). Catalysed by aconitate hydratase A / 2-methylisocitrate dehydratase: acnA. Alternatively: Citrate <=> Isocitrate (R01324, EC 4.2.1.3). Catalysed by aconitate hydratase A / 2-methylisocitrate dehydratase: acnA.
3) Isocitrate => 2-Oxoglutarate. Reaction R01899 then R00268 or R00267 or R00709.

[Reaction sequence 3 (genes listed for only part of it)]
1) 3-Methyl-2-oxobutanoic acid + Acetyl-CoA => alpha-Isopropylmalate. alpha-Isopropylmalate + CoA <=> Acetyl-CoA + 3-Methyl-2-oxobutanoic acid + H2O (R01213, EC 2.3.3.13). Catalysed by 2-isopropylmalate synthase: leuA (GSU68_10560).
2) alpha-Isopropylmalate => (2R,3S)-3-Isopropylmalate. alpha-Isopropylmalate <=> 2-Isopropylmaleate + H2O (R03968, EC 4.2.1.33). Catalysed by 3-isopropylmalate/(R)-2-methylmalate dehydratase large subunit: leuC (GSU68_10880); 3-isopropylmalate/(R)-2-methylmalate dehydratase small subunit: leuD (GSU68_10875). Then: (2R,3S)-3-Isopropylmalate <=> 2-Isopropylmaleate + H2O (R04001, EC 4.2.1.33). Catalysed by 3-isopropylmalate/(R)-2-methylmalate dehydratase large subunit: leuC; 3-isopropylmalate/(R)-2-methylmalate dehydratase small subunit: leuD.
3) (2R,3S)-3-Isopropylmalate => 4-Methyl-2-oxopentanoate. Reaction R04426 then R01652.

[Further reactions]
- N-Acetyl-L-glutamate => N-Acetyl-L-glutamate 5-phosphate. ATP + N-Acetyl-L-glutamate <=> ADP + N-Acetyl-L-glutamate 5-phosphate (R02649, EC 2.7.2.8). Catalysed by acetylglutamate kinase: argB (GSU68_06875).
- (R)-2-Methylmalate => 2-Methylmaleate. (R)-2-Methylmalate <=> 2-Methylmaleate + H2O (R03896, EC 4.2.1.35). Catalysed by 3-isopropylmalate/(R)-2-methylmalate dehydratase large subunit: leuC; 3-isopropylmalate/(R)-2-methylmalate dehydratase small subunit: leuD.
- 2-Methylmaleate => D-erythro-3-Methylmalate. 2-Methylmaleate + H2O <=> D-erythro-3-Methylmalate (R03898, EC 4.2.1.35). Catalysed by 3-isopropylmalate/(R)-2-methylmalate dehydratase large subunit: leuC; 3-isopropylmalate/(R)-2-methylmalate dehydratase small subunit: leuD.
- Links 2-Oxoglutarate + L-Phenylalanine and L-Glutamate + Phenylpyruvate. L-Phenylalanine + 2-Oxoglutarate <=> Phenylpyruvate + L-Glutamate (R00694, EC 2.6.1.1). Catalysed by aspartate aminotransferase: GSU68_04255.
- Links 2-Oxoglutarate + L-Tyrosine and L-Glutamate + 3-(4-Hydroxyphenyl)pyruvate. L-Tyrosine + 2-Oxoglutarate <=> 3-(4-Hydroxyphenyl)pyruvate + L-Glutamate (R00734, EC 2.6.1.1). Catalysed by aspartate aminotransferase: GSU68_04255.
- 2-Oxoglutarate => Succinyl-CoA. 2-Oxoglutarate + CoA + NAD+ <=> Succinyl-CoA + CO2 + NADH + H+ (R08549, EC 1.2.1.105). Catalysed by dihydrolipoyl dehydrogenase: lpdA (GSU68_00660), lpdA (GSU68_09235); multifunctional 2-oxoglutarate metabolism enzyme: GSU68_11955.
- 2-Oxoadipate => Glutaryl-CoA. 2-Oxoadipate + CoA + NAD+ <=> Glutaryl-CoA + CO2 + NADH + H+ (R01933, EC 1.2.1.-). Catalysed by dihydrolipoyl dehydrogenase: lpdA.
- Pyruvate => Acetyl-CoA. Pyruvate + CoA + NAD+ <=> Acetyl-CoA + CO2 + NADH + H+ (R00209, EC 1.2.1.104). Catalysed by pyruvate dehydrogenase E1 component: aceE (GSU68_10345); dihydrolipoyl dehydrogenase: lpdA; pyruvate dehydrogenase E2 component (dihydrolipoyllysine-residue acetyltransferase): sucB (GSU68_09240).
- (S)-2-Acetolactate => (R)-Acetoin. (S)-2-Acetolactate <=> (R)-Acetoin + CO2 (R02948, EC 4.1.1.5). Catalysed by acetolactate decarboxylase: GSU68_09305.
- 3-Methyl-2-oxobutanoic acid => 2-Methylpropanoyl-CoA. 3-Methyl-2-oxobutanoic acid + CoA + NAD+ <=> 2-Methylpropanoyl-CoA + CO2 + NADH + H+ (R01210, EC 1.2.1.25). Catalysed by dihydrolipoyl dehydrogenase: lpdA.
- (S)-3-Methyl-2-oxopentanoic acid => (S)-2-Methylbutanoyl-CoA. (S)-3-Methyl-2-oxopentanoic acid + CoA + NAD+ <=> (S)-2-Methylbutanoyl-CoA + CO2 + NADH + H+ (R03171, EC 1.2.1.25). Catalysed by dihydrolipoyl dehydrogenase: lpdA.
- Oxaloacetate <=> L-Aspartate. L-Aspartate + 2-Oxoglutarate <=> Oxaloacetate + L-Glutamate (R00355, EC 2.6.1.1). Catalysed by aspartate aminotransferase: GSU68_04255.
- alpha-Isopropylmalate => (2R,3S)-3-Isopropylmalate. (2R,3S)-3-Isopropylmalate <=> alpha-Isopropylmalate (R10170, EC 4.2.1.33). Catalysed by 3-isopropylmalate/(R)-2-methylmalate dehydratase large subunit: leuC; 3-isopropylmalate/(R)-2-methylmalate dehydratase small subunit: leuD.
- 4-Methyl-2-oxopentanoate => 3-Methylbutanoyl-CoA. 4-Methyl-2-oxopentanoate + CoA + NAD+ <=> 3-Methylbutanoyl-CoA + CO2 + NADH + H+ (R01651, EC 1.2.1.25). Catalysed by dihydrolipoyl dehydrogenase: lpdA.
- 2-(2'-Methylthio)ethylmalic acid <=> 3-(2'-Methylthio)ethylmalic acid (R08620, EC 4.2.1.170). Catalysed by 3-isopropylmalate/(R)-2-methylmalate dehydratase large subunit: leuC.
- 2-(3'-Methylthio)propylmalic acid <=> 3-(3'-Methylthio)propylmalic acid (R08624, EC 4.2.1.170). Catalysed by 3-isopropylmalate/(R)-2-methylmalate dehydratase large subunit: leuC.
- 2-(4'-Methylthio)butylmalic acid <=> 3-(4'-Methylthio)butylmalic acid (R08628, EC 4.2.1.170). Catalysed by 3-isopropylmalate/(R)-2-methylmalate dehydratase large subunit: leuC.
- 2-(5'-Methylthio)pentylmalic acid <=> 3-(5'-Methylthio)pentylmalic acid (R08634, EC 4.2.1.170). Catalysed by 3-isopropylmalate/(R)-2-methylmalate dehydratase large subunit: leuC.
- 2-(6'-Methylthio)hexylmalic acid <=> 3-(6'-Methylthio)hexylmalic acid (R08641, EC 4.2.1.170). Catalysed by 3-isopropylmalate/(R)-2-methylmalate dehydratase large subunit: leuC.
- 2-(7'-Methylthio)heptylmalic acid <=> 3-(7'-Methylthio)heptylmalic acid (R08645, EC 4.2.1.170). Catalysed by 3-isopropylmalate/(R)-2-methylmalate dehydratase large subunit: leuC.

Name of this pathway: 2-Oxocarboxylic acid metabolism - Rathayibacter sp. VKM Ac-2759
KEGG pathway rath01210
Class: Pathway map

[Modules complete in this genome]
- Valine/isoleucine biosynthesis, pyruvate => valine / 2-oxobutanoate => isoleucine (M00019)
- Ornithine biosynthesis, glutamate => ornithine (M00028)
- Citrate cycle, first carbon oxidation, oxaloacetate => 2-oxoglutarate (M00010)
- Citrate cycle, second carbon oxidation, 2-oxoglutarate => oxaloacetate (M00011)
- Leucine biosynthesis, 2-oxoisovalerate => 2-oxoisocaproate (M00432)
- Pyruvate oxidation, pyruvate => acetyl-CoA (M00307)
